Phenylpropanoid biosynthesis in Oenococcus oeni (strain ATCC BAA-331 / PSU-1)
Subsystem of Path2Models BMID000000141022, a genome-scale metabolic model of Oenococcus oeni (strain ATCC BAA-331 / PSU-1). It holds 2 reactions and 1 gene.
The model assigns no subsystems; reactions are grouped by the KEGG pathway of their KEGG reaction, so a group may be only a fragment of its pathway. Arrows are two-way because the pipeline did not curate directions.

1. beta-D-Glucosyl-2-coumarinate glucohydrolase, EC 3.2.1.21
   H2O + cis-beta-D-glucosyl-2-hydroxycinnamate ⇌ cis-2-coumarate + D-glucopyranose  (intracellular)
   Genes: OEOE_1569

2. R04999
   H2O + coumarin ⇌ H(+) + cis-2-coumarate  (intracellular)